# Cardiolipin Biosynthesis CL(14:1(11Z)/14:1(9Z)/18:1(9Z)/22:1(9Z)) (PW009656)

Organism: Saccharomyces cerevisiae S288C
Source: YMDB

## Reactions of these enzymes among the pathway's metabolites
1. PA(14:1(11Z)/14:1(9Z)) + Hydrogen Ion + Cytidine triphosphate => Pyrophosphate + CDP-DG(14:1(11Z)/14:1(9Z)); enzyme: Phosphatidate cytidylyltransferase (CDS1), Phosphatidate cytidylyltransferase, mitochondrial (TAM41)
2. CDP-DG(14:1(11Z)/14:1(9Z)) + Glycerol 3-phosphate => PGP(16:0/16:0) + Hydrogen Ion + Cytidine monophosphate; enzyme: CDP-diacylglycerol--glycerol-3-phosphate 3-phosphatidyltransferase (PGS1)
3. PGP(16:0/16:0) + water => phosphate + PG(16:0/16:0); enzyme: Phosphatidylglycerophosphatase GEP4, mitochondrial (GEP4)
4. PG(16:0/16:0) + CDP-DG(18:1(9Z)/22:1(9Z)) => Cytidine monophosphate + Hydrogen Ion + CL(14:1(11Z)/14:1(9Z)/18:1(9Z)/22:1(9Z)); enzyme: Cardiolipin synthase (CRD1)
5. CL(14:1(11Z)/14:1(9Z)/18:1(9Z)/22:1(9Z)) => 1-MLCL(0:0/16:0/16:0/16:0); enzyme: Cld1p (N1P9W4)
6. 2-MLCL(16:0/16:0/16:0/0:0) => CL(14:1(11Z)/14:1(9Z)/18:1(9Z)/22:1(9Z)); enzyme: Taz1p (N1NWI7)

## Proteins
Probable 1-acyl-sn-glycerol-3-phosphate acyltransferase (SLC1, YDL052C, P33333); Glycerol-3-phosphate O-acyltransferase 1 (GPT1, YBL011W, P32784); Glycerol-3-phosphate O-acyltransferase 2 (GPT2, YKR067W, P36148); Lysophospholipid acyltransferase (ALE1, YOR175C, Q08548); CDP-diacylglycerol--glycerol-3-phosphate 3-phosphatidyltransferase (PGS1, YCL004W, P25578); Phosphatidate cytidylyltransferase (CDS1, YBR029C, P38221); Cardiolipin synthase (CRD1, YDL142C, Q07560); Lipase 5 (TGL5, YOR081C, Q12043); Lipase 4 (TGL4, YKR089C, P36165); Phosphatidylglycerophosphatase GEP4, mitochondrial (GEP4, YHR100C, P38812); Taz1p (N1NWI7); Cld1p (N1P9W4); Mitochondrial distribution and morphology protein 35 (MDM35, YKL053C-A, O60200); Mitochondrial distribution and morphology protein 10 (MDM10, YAL010C, P18409); Maintenance of mitochondrial morphology protein 1 (MMM1, YLL006W, P41800); Mitochondrial distribution and morphology protein 34 (MDM34, YGL219C, P53083); Phosphatidate cytidylyltransferase, mitochondrial (TAM41, YGR046W, P53230); Protein UPS1, mitochondrial (UPS1, YLR193C, Q05776); Lysophosphatidic acid:oleoyl-CoA acyltransferase 1 (LOA1, YPR139C, Q06508); Mitochondrial distribution and morphology protein 12 (MDM12, YOL009C, Q92328)

## Metabolites
Coenzyme A; Glycerol 3-phosphate; Pyrophosphate; LPA(16:0/0:0); Cytidine triphosphate; Palmityl-CoA; Dihydroxyacetone phosphate; Cytidine monophosphate; NADPH; NADP; hexadec-2-enoyl-CoA; palmitoyl-CoA; hydron; water; phosphate; PA(16:0/16:1(9Z)); CL(14:1(11Z)/14:1(9Z)/18:1(9Z)/22:1(9Z)); 1-MLCL(0:0/16:0/16:0/16:0); 2-MLCL(16:0/16:0/16:0/0:0); CDP-DG(14:1(11Z)/14:1(9Z)); CDP-DG(18:1(9Z)/22:1(9Z)); PA(14:1(11Z)/14:1(9Z)); PGP(16:0/16:0); PG(16:0/16:0); Glycerone phosphate